# Metabolic pathways - Staphylococcus aureus subsp. aureus M013 (CA-MRSA) (part 2 of 4)
KEGG pathway suu01100
Organism: Staphylococcus aureus subsp. aureus M013 (CA-MRSA) (Prokaryotes > Bacteria > Bacilli > Staphylococcus)
Genes are placed on KEGG's reference pathway by orthology. The organism may not use every step.
Only part of this genome's gene assignments is listed here.

[UDP-MurNAc biosynthesis, Fru-6P => UDP-MurNAc (module M00995, complete in this genome)]
Step 1: D-Fructose 6-phosphate <=> D-Glucosamine 6-phosphate. L-Glutamine + D-Fructose 6-phosphate <=> L-Glutamate + D-Glucosamine 6-phosphate (R00768, EC 2.6.1.16). Catalysed by glutamine---fructose-6-phosphate transaminase (isomerizing): glmS (M013TW_2113).
Step 2: D-Glucosamine 6-phosphate <=> alpha-D-Glucosamine 1-phosphate. Reaction R02060.
Step 3: alpha-D-Glucosamine 1-phosphate <=> N-Acetyl-alpha-D-glucosamine 1-phosphate. Acetyl-CoA + alpha-D-Glucosamine 1-phosphate <=> CoA + N-Acetyl-alpha-D-glucosamine 1-phosphate (R05332, EC 2.3.1.157). Catalysed by bifunctional UDP-N-acetylglucosamine pyrophosphorylase / glucosamine-1-phosphate N-acetyltransferase: glmU (M013TW_0471).
Step 4: N-Acetyl-alpha-D-glucosamine 1-phosphate <=> UDP-N-acetyl-alpha-D-glucosamine. UTP + N-Acetyl-alpha-D-glucosamine 1-phosphate <=> Diphosphate + UDP-N-acetyl-alpha-D-glucosamine (R00416, EC 2.7.7.23). Catalysed by bifunctional UDP-N-acetylglucosamine pyrophosphorylase / glucosamine-1-phosphate N-acetyltransferase: glmU.
Step 5: UDP-N-acetyl-alpha-D-glucosamine <=> UDP-N-acetyl-3-(1-carboxyvinyl)-D-glucosamine. Reaction R00660.
Step 6: UDP-N-acetyl-3-(1-carboxyvinyl)-D-glucosamine <=> UDP-N-acetylmuramate. UDP-N-acetylmuramate + NAD+ <=> UDP-N-acetyl-3-(1-carboxyvinyl)-D-glucosamine + NADH + H+ (R03191, EC 1.3.1.98). Catalysed by UDP-N-acetylmuramate dehydrogenase: M013TW_0723. Alternatively: UDP-N-acetylmuramate + NADP+ <=> UDP-N-acetyl-3-(1-carboxyvinyl)-D-glucosamine + NADPH + H+ (R03192, EC 1.3.1.98). Catalysed by UDP-N-acetylmuramate dehydrogenase: M013TW_0723.

[Coenzyme A biosynthesis, pantothenate => CoA (module M00120, complete in this genome)]
Step 1: Pantothenate <=> D-4'-Phosphopantothenate. ATP + Pantothenate <=> ADP + D-4'-Phosphopantothenate (R03018, EC 2.7.1.33). Catalysed by type II pantothenate kinase: coaW (M013TW_2089).
Step 2: D-4'-Phosphopantothenate <=> (R)-4'-Phosphopantothenoyl-L-cysteine. CTP + D-4'-Phosphopantothenate + L-Cysteine <=> CMP + Diphosphate + (R)-4'-Phosphopantothenoyl-L-cysteine (R04231, EC 6.3.2.5). Catalysed by phosphopantothenoylcysteine decarboxylase / phosphopantothenate---cysteine ligase: coaBC (M013TW_1149).
Step 3: (R)-4'-Phosphopantothenoyl-L-cysteine <=> Pantetheine 4'-phosphate. (R)-4'-Phosphopantothenoyl-L-cysteine <=> Pantetheine 4'-phosphate + CO2 (R03269, EC 4.1.1.36). Catalysed by phosphopantothenoylcysteine decarboxylase / phosphopantothenate---cysteine ligase: coaBC.
Step 4: Pantetheine 4'-phosphate <=> Dephospho-CoA. ATP + Pantetheine 4'-phosphate <=> Diphosphate + Dephospho-CoA (R03035, EC 2.7.7.3). Catalysed by pantetheine-phosphate adenylyltransferase: coaD (M013TW_1056).
Step 5: Dephospho-CoA <=> CoA. Reaction R00130.

[Biotin biosynthesis, BioW pathway, pimelate => pimeloyl-CoA => biotin (module M00577, complete in this genome)]
Step 1: Pimelate <=> Pimeloyl-CoA. ATP + Pimelate + CoA <=> AMP + Diphosphate + Pimeloyl-CoA (R03209, EC 6.2.1.14). Catalysed by 6-carboxyhexanoate--CoA ligase: M013TW_2385.
Step 2: Pimeloyl-CoA <=> 8-Amino-7-oxononanoate. Reaction R03210.
Step 3: 8-Amino-7-oxononanoate <=> 7,8-Diaminononanoate. S-Adenosyl-L-methionine + 8-Amino-7-oxononanoate <=> S-Adenosyl-4-methylthio-2-oxobutanoate + 7,8-Diaminononanoate (R03231, EC 2.6.1.62). Catalysed by adenosylmethionine---8-amino-7-oxononanoate aminotransferase: bioA (M013TW_2388).
Step 4: 7,8-Diaminononanoate <=> Dethiobiotin. ATP + 7,8-Diaminononanoate + CO2 <=> ADP + Orthophosphate + Dethiobiotin (R03182, EC 6.3.3.3). Catalysed by dethiobiotin synthetase: bioD (M013TW_2389).
Step 5: Dethiobiotin <=> Biotin. Dethiobiotin + Sulfur donor + 2 S-Adenosyl-L-methionine + 2 e- + 2 H+ <=> Biotin + 2 L-Methionine + 2 5'-Deoxyadenosine (R01078, EC 2.8.1.6). Catalysed by biotin synthase: bioB (M013TW_2387).

[Fatty acid biosynthesis, initiation (module M00082, complete in this genome)]
Step 1: Acetyl-CoA <=> Malonyl-CoA. ATP + Acetyl-CoA + HCO3- <=> ADP + Orthophosphate + Malonyl-CoA (R00742, EC 6.4.1.2). Catalysed by acetyl-CoA carboxylase, biotin carboxylase subunit: M013TW_03440, accC (M013TW_1542); acetyl-CoA carboxylase carboxyl transferase subunit alpha: M013TW_1712; acetyl-CoA carboxylase carboxyl transferase subunit beta: M013TW_1713; acetyl-CoA carboxylase biotin carboxyl carrier protein: accB (M013TW_1543), M013TW_1626.
Step 2: Malonyl-CoA <=> Malonyl-[acyl-carrier protein]. Malonyl-CoA + Acyl-carrier protein <=> CoA + Malonyl-[acyl-carrier protein] (R01626, EC 2.3.1.39). Catalysed by [acyl-carrier-protein] S-malonyltransferase: fabD (M013TW_1168).
Step 3: From the substrate of step 1: Acetyl-CoA <=> Acetyl-[acyl-carrier protein]. Reaction R01624.
Step 4: Acetyl-[acyl-carrier protein] + Malonyl-[acyl-carrier protein] <=> Acetoacetyl-[acp]. Reaction R04355 (fabF), as in step 1 of module M00083.
Alternative to steps 3-4: Acetyl-CoA + Malonyl-[acyl-carrier protein] <=> Acetoacetyl-[acp]. Acetyl-CoA + Malonyl-[acyl-carrier protein] <=> Acetoacetyl-[acp] + CoA + CO2 (R10707, EC 2.3.1.180). Catalysed by 3-oxoacyl-[acyl-carrier-protein] synthase III: M013TW_0905.

[Formaldehyde assimilation, ribulose monophosphate pathway (module M00345, complete in this genome)]
Step 1: D-Ribulose 5-phosphate + Formaldehyde <=> D-arabino-Hex-3-ulose 6-phosphate (R05338, EC 4.1.2.43). Catalysed by 3-hexulose-6-phosphate synthase: hxlA (M013TW_0558).
Step 2: D-arabino-Hex-3-ulose 6-phosphate <=> D-Fructose 6-phosphate (R05339, EC 5.3.1.27). Catalysed by 6-phospho-3-hexuloisomerase: hxlB (M013TW_0559).
Step 3: D-Fructose 6-phosphate <=> D-Fructose 1,6-bisphosphate. Reaction R00756.
Step 4: D-Fructose 1,6-bisphosphate <=> D-Glyceraldehyde 3-phosphate. Reaction R01068 (M013TW_2584), as in step 7 of module M00003.

[Histidine degradation, histidine => N-formiminoglutamate => glutamate (module M00045, complete in this genome)]
Step 1: L-Histidine <=> Urocanate. L-Histidine <=> Urocanate + Ammonia (R01168, EC 4.3.1.3). Catalysed by histidine ammonia-lyase: hutH (M013TW_0009).
Step 2: Urocanate <=> 4-Imidazolone-5-propanoate. 4-Imidazolone-5-propanoate <=> Urocanate + H2O (R02914, EC 4.2.1.49). Catalysed by urocanate hydratase: hutU (M013TW_2289).
Step 3: 4-Imidazolone-5-propanoate <=> N-Formimino-L-glutamate. Reaction R02288.
Step 4: N-Formimino-L-glutamate <=> N-Formyl-L-glutamate. Reaction R02286.
Step 5: N-Formyl-L-glutamate <=> L-Glutamate. Reaction R00525.
Alternative to steps 4-5: N-Formimino-L-glutamate <=> L-Glutamate. N-Formimino-L-glutamate + H2O <=> L-Glutamate + Formamide (R02285, EC 3.5.3.8). Catalysed by formiminoglutamase: M013TW_2291.

[Betaine biosynthesis, choline => betaine (module M00555, complete in this genome)]
Step 1: Choline <=> Betaine aldehyde. Choline + Acceptor <=> Betaine aldehyde + Reduced acceptor (R01025, EC 1.1.99.1). Catalysed by choline dehydrogenase: betA (M013TW_2589).
Step 2: Betaine aldehyde <=> Betaine. Betaine aldehyde + NAD+ + H2O <=> Betaine + NADH + 2 H+ (R02565, EC 1.2.1.8). Catalysed by betaine-aldehyde dehydrogenase: betB (M013TW_2590). Alternatively: Betaine aldehyde + NADP+ + H2O <=> Betaine + NADPH + 2 H+ (R02566, EC 1.2.1.8). Catalysed by betaine-aldehyde dehydrogenase: betB.

[Leucine biosynthesis, 2-oxoisovalerate => 2-oxoisocaproate (module M00432, complete in this genome)]
Step 1: 3-Methyl-2-oxobutanoic acid + Acetyl-CoA <=> alpha-Isopropylmalate. Reaction R01213.
Step 2: alpha-Isopropylmalate => (2R,3S)-3-Isopropylmalate. alpha-Isopropylmalate <=> 2-Isopropylmaleate + H2O (R03968, EC 4.2.1.33). Catalysed by 3-isopropylmalate/(R)-2-methylmalate dehydratase large subunit: leuC (M013TW_2012); 3-isopropylmalate/(R)-2-methylmalate dehydratase small subunit: leuD (M013TW_2013). Then: (2R,3S)-3-Isopropylmalate <=> 2-Isopropylmaleate + H2O (R04001, EC 4.2.1.33). Catalysed by 3-isopropylmalate/(R)-2-methylmalate dehydratase large subunit: leuC; 3-isopropylmalate/(R)-2-methylmalate dehydratase small subunit: leuD.
Step 3: (2R,3S)-3-Isopropylmalate <=> 4-Methyl-2-oxopentanoate. (2R,3S)-3-Isopropylmalate + NAD+ <=> (2S)-2-Isopropyl-3-oxosuccinate + NADH + H+ (R04426, EC 1.1.1.85). Catalysed by 3-isopropylmalate dehydrogenase: leuB (M013TW_2011). Then: 4-Methyl-2-oxopentanoate + CO2 <=> (2S)-2-Isopropyl-3-oxosuccinate (R01652). Non-enzymatic.

[Staphyloferrin A biosynthesis, L-ornithine => staphyloferrin A (module M00876, complete in this genome)]
Step 1: L-Ornithine <=> D-Ornithine (R00672, EC 5.1.1.12). Catalysed by ornithine racemase: sfaC (M013TW_2144).
Step 2: D-Ornithine + Citrate <=> N5-Citryl-D-ornithine. D-Ornithine + Citrate + ATP <=> N5-Citryl-D-ornithine + AMP + Diphosphate (R12353, EC 6.3.2.58). Catalysed by D-ornithine---citrate ligase: sfaD (M013TW_2147).
Step 3: N5-Citryl-D-ornithine + Citrate <=> Staphyloferrin A. N5-Citryl-D-ornithine + Citrate + ATP <=> Staphyloferrin A + AMP + Diphosphate (R12354, EC 6.3.2.57). Catalysed by staphyloferrin A synthase: sfaB (M013TW_2145).

[Staphylopine biosynthesis, L-histidine => staphylopine (module M00949, complete in this genome)]
Step 1: L-Histidine <=> D-Histidine (R12313, EC 5.1.1.24). Catalysed by histidine racemase: cntK (M013TW_2430).
Step 2: D-Histidine <=> (2S)-2-Amino-4-{[(1R)-1-carboxy-2-(1H-imidazol-4-yl)ethyl]amino}butanoate. S-Adenosyl-L-methionine + D-Histidine <=> (2S)-2-Amino-4-{[(1R)-1-carboxy-2-(1H-imidazol-4-yl)ethyl]amino}butanoate + 5'-Methylthioadenosine (R12341, EC 2.5.1.152). Catalysed by histidine 2-aminobutanoyltransferase: cntL (M013TW_2429).
Step 3: (2S)-2-Amino-4-{[(1R)-1-carboxy-2-(1H-imidazol-4-yl)ethyl]amino}butanoate <=> Staphylopine. Staphylopine + NADP+ + H2O <=> (2S)-2-Amino-4-{[(1R)-1-carboxy-2-(1H-imidazol-4-yl)ethyl]amino}butanoate + Pyruvate + NADPH + H+ (R12237, EC 1.5.1.52). Catalysed by staphylopine/pseudopaline/yersinopine dehydrogenase: cntM (M013TW_2428).

[Proline metabolism (module M00972, complete in this genome)]
Step 1: L-Ornithine <=> L-Glutamate 5-semialdehyde. L-Ornithine + 2-Oxoglutarate <=> L-Glutamate 5-semialdehyde + L-Glutamate (R00667, EC 2.6.1.13). Catalysed by ornithine--oxo-acid transaminase: rocD (M013TW_0172).
Step 2: L-Glutamate 5-semialdehyde <=> (S)-1-Pyrroline-5-carboxylate. L-Glutamate 5-semialdehyde <=> (S)-1-Pyrroline-5-carboxylate + H2O (R03314). Non-enzymatic.
Step 3: (S)-1-Pyrroline-5-carboxylate <=> L-Proline. L-Proline + NAD+ <=> (S)-1-Pyrroline-5-carboxylate + NADH + H+ (R01248, EC 1.5.1.2). Catalysed by pyrroline-5-carboxylate reductase: proC (M013TW_1517). Alternatively: L-Proline + NADP+ <=> (S)-1-Pyrroline-5-carboxylate + NADPH + H+ (R01251, EC 1.5.1.2). Catalysed by pyrroline-5-carboxylate reductase: proC.
Step 4: L-Proline <=> (S)-1-Pyrroline-5-carboxylate. Reaction R01253.

[Thiamine salvage pathway, HMP/HET => TMP (module M00899, complete in this genome)]
Step 1: 5-(2-Hydroxyethyl)-4-methylthiazole <=> 4-Methyl-5-(2-phosphooxyethyl)thiazole. ATP + 5-(2-Hydroxyethyl)-4-methylthiazole <=> ADP + 4-Methyl-5-(2-phosphooxyethyl)thiazole (R04448, EC 2.7.1.50). Catalysed by hydroxyethylthiazole kinase: thiM (M013TW_2050).
Step 2: New starting compound: 4-Amino-5-hydroxymethyl-2-methylpyrimidine <=> 4-Amino-2-methyl-5-(phosphooxymethyl)pyrimidine. ATP + 4-Amino-5-hydroxymethyl-2-methylpyrimidine <=> ADP + 4-Amino-2-methyl-5-(phosphooxymethyl)pyrimidine (R03471, EC 2.7.1.49). Catalysed by hydroxymethylpyrimidine/phosphomethylpyrimidine kinase: thiD (M013TW_2051).
Step 3: 4-Amino-2-methyl-5-(phosphooxymethyl)pyrimidine <=> 4-Amino-5-hydroxymethyl-2-methylpyrimidine diphosphate. ATP + 4-Amino-2-methyl-5-(phosphooxymethyl)pyrimidine <=> ADP + 4-Amino-5-hydroxymethyl-2-methylpyrimidine diphosphate (R04509, EC 2.7.4.7). Catalysed by hydroxymethylpyrimidine/phosphomethylpyrimidine kinase: thiD.
Step 4: 4-Amino-5-hydroxymethyl-2-methylpyrimidine diphosphate + 4-Methyl-5-(2-phosphooxyethyl)thiazole <=> Thiamin monophosphate. Reaction R03223.

[Cysteine biosynthesis, serine => cysteine (module M00021, complete in this genome)]
Step 1: L-Serine <=> O-Acetyl-L-serine. L-Serine + Acetyl-CoA <=> O-Acetyl-L-serine + CoA (R00586, EC 2.3.1.30). Catalysed by serine O-acetyltransferase: cysE (M013TW_0513).
Step 2: O-Acetyl-L-serine + Hydrogen sulfide <=> L-Cysteine. O-Acetyl-L-serine + Hydrogen sulfide <=> L-Cysteine + Acetate (R00897, EC 2.5.1.47). Catalysed by cysteine synthase: cysK (M013TW_0485).

[UDP-Glc biosynthesis, Glc => UDP-Glc (module M00549, complete in this genome)]
Step 1: alpha-D-Glucose <=> alpha-D-Glucose 6-phosphate. Reaction R01786 or R02189.
Step 2: alpha-D-Glucose 6-phosphate <=> D-Glucose 1-phosphate. D-Glucose 1-phosphate <=> alpha-D-Glucose 6-phosphate (R00959, EC 5.4.2.2). Catalysed by phosphoglucomutase: M013TW_2456.
Step 3: D-Glucose 1-phosphate <=> UDP-glucose. UTP + D-Glucose 1-phosphate <=> Diphosphate + UDP-glucose (R00289, EC 2.7.7.9). Catalysed by UTP--glucose-1-phosphate uridylyltransferase: galU (M013TW_2466).

[Lipoic acid biosynthesis, animals and bacteria, octanoyl-ACP => dihydrolipoyl-H => dihydrolipoyl-E2 (module M00883, complete in this genome)]
Step 1: Octanoyl-[acp] <=> [Glycine cleavage system H]-N6-octanoyl-L-lysine. Octanoyl-[acp] + Glycine cleavage system H <=> [Glycine cleavage system H]-N6-octanoyl-L-lysine + Acyl-carrier protein (R12428, EC 2.3.1.181). Catalysed by lipoyl(octanoyl) transferase: M013TW_1548.
Step 2: [Glycine cleavage system H]-N6-octanoyl-L-lysine <=> Dihydrolipoylprotein. [Glycine cleavage system H]-N6-octanoyl-L-lysine + [Fe-S] cluster scaffold protein carrying a [4Fe-4S]2+ cluster + 2 S-Adenosyl-L-methionine + 2 Reduced [2Fe-2S] ferredoxin + 8 H+ <=> Dihydrolipoylprotein + [Fe-S] cluster scaffold protein + 2 Hydrogen sulfide + 4 Fe2+ + 2 L-Methionine + 2 5'-Deoxyadenosine + 2 Oxidized [2Fe-2S] ferredoxin (R12424, EC 2.8.1.8). Catalysed by lipoyl synthase: lipA (M013TW_0844).
Step 3: Dihydrolipoylprotein <=> Enzyme N6-(dihydrolipoyl)lysine. Reaction R12432.

[Tetrahydrofolate biosynthesis, GTP => THF (module M00126, partly present)]
Step 1: GTP <=> Formamidopyrimidine nucleoside triphosphate. Reaction R00428 (M013TW_0554), as in step 1 of module M00988.
Step 2: Formamidopyrimidine nucleoside triphosphate <=> 2,5-Diaminopyrimidine nucleoside triphosphate. Reaction R05046 (M013TW_0554), as in step 2 of module M00988.
Step 3: 2,5-Diaminopyrimidine nucleoside triphosphate <=> 2,5-Diamino-6-(5'-triphosphoryl-3',4'-trihydroxy-2'-oxopentyl)-amino-4-oxopyrimidine. Reaction R05048 (M013TW_0554), as in step 3 of module M00988.
Step 4: 2,5-Diamino-6-(5'-triphosphoryl-3',4'-trihydroxy-2'-oxopentyl)-amino-4-oxopyrimidine <=> 7,8-Dihydroneopterin 3'-triphosphate. Reaction R04639 (M013TW_0554), as in step 4 of module M00988.
Step 5: 7,8-Dihydroneopterin 3'-triphosphate <=> Dihydroneopterin phosphate. Reaction R04638.
Step 6: Dihydroneopterin phosphate <=> 7,8-Dihydroneopterin. Reaction R04621.
Alternative to steps 5-6: 7,8-Dihydroneopterin 3'-triphosphate <=> 7,8-Dihydroneopterin. 7,8-Dihydroneopterin 3'-triphosphate + 3 H2O <=> 7,8-Dihydroneopterin + 3 Orthophosphate (R04620, EC 3.1.3.1). Catalysed by alkaline phosphatase: M013TW_2606.
Step 7: 7,8-Dihydroneopterin <=> 6-(Hydroxymethyl)-7,8-dihydropterin. 7,8-Dihydroneopterin <=> Glycolaldehyde + 6-(Hydroxymethyl)-7,8-dihydropterin (R03504, EC 4.1.2.25). Catalysed by 7,8-dihydroneopterin aldolase/epimerase/oxygenase: folB (M013TW_0487).
Step 8: 6-(Hydroxymethyl)-7,8-dihydropterin <=> 6-Hydroxymethyl-7,8-dihydropterin diphosphate. ATP + 6-(Hydroxymethyl)-7,8-dihydropterin <=> AMP + 6-Hydroxymethyl-7,8-dihydropterin diphosphate (R03503, EC 2.7.6.3). Catalysed by 2-amino-4-hydroxy-6-hydroxymethyldihydropteridine diphosphokinase: folK (M013TW_0488).
Step 9: From the product of step 7: 6-(Hydroxymethyl)-7,8-dihydropterin <=> Dihydropteroate. 6-(Hydroxymethyl)-7,8-dihydropterin + 4-Aminobenzoate <=> Dihydropteroate + H2O (R03066, EC 2.5.1.15). Catalysed by dihydropteroate synthase: folP (M013TW_0486).
Step 10: From the product of step 8: 6-Hydroxymethyl-7,8-dihydropterin diphosphate <=> Dihydropteroate. 6-Hydroxymethyl-7,8-dihydropterin diphosphate + 4-Aminobenzoate <=> Diphosphate + Dihydropteroate (R03067, EC 2.5.1.15). Catalysed by dihydropteroate synthase: folP.
Step 11: Dihydropteroate <=> Dihydrofolate. Reaction R02237.
Step 12: Dihydrofolate <=> Tetrahydrofolate. Reaction R00936 or R00939.

[Pimeloyl-ACP biosynthesis, BioC-BioH pathway, malonyl-ACP => pimeloyl-ACP (module M00572, partly present)]
Step 1: Malonyl-[acyl-carrier protein] <=> Malonyl-[acp] methyl ester. Reaction R09543.
Step 2: Malonyl-[acp] methyl ester <=> 3-Ketoglutaryl-[acp] methyl ester. Malonyl-[acp] methyl ester + Malonyl-[acyl-carrier protein] <=> 3-Ketoglutaryl-[acp] methyl ester + CO2 + Acyl-carrier protein (R10115, EC 2.3.1.179). Catalysed by 3-oxoacyl-[acyl-carrier-protein] synthase II: fabF.
Step 3: 3-Ketoglutaryl-[acp] methyl ester <=> 3-Hydroxyglutaryl-[acp] methyl ester. 3-Ketoglutaryl-[acp] methyl ester + NADPH + H+ <=> 3-Hydroxyglutaryl-[acp] methyl ester + NADP+ (R10116, EC 1.1.1.100). Catalysed by 3-oxoacyl-[acyl-carrier protein] reductase: fabG, M013TW_1222.
Step 4: 3-Hydroxyglutaryl-[acp] methyl ester <=> Enoylglutaryl-[acp] methyl ester. 3-Hydroxyglutaryl-[acp] methyl ester <=> Enoylglutaryl-[acp] methyl ester + H2O (R10117, EC 4.2.1.59). Catalysed by 3-hydroxyacyl-[acyl-carrier-protein] dehydratase: fabZ.
Step 5: Enoylglutaryl-[acp] methyl ester <=> Glutaryl-[acp] methyl ester. Enoylglutaryl-[acp] methyl ester + NADPH + H+ <=> Glutaryl-[acp] methyl ester + NADP+ (R10118, EC 1.3.1.10). Catalysed by enoyl-[acyl-carrier protein] reductase I: fabI.
Step 6: Glutaryl-[acp] methyl ester <=> 3-Ketopimeloyl-[acp] methyl ester. Glutaryl-[acp] methyl ester + Malonyl-[acyl-carrier protein] <=> 3-Ketopimeloyl-[acp] methyl ester + CO2 + Acyl-carrier protein (R10119, EC 2.3.1.179). Catalysed by 3-oxoacyl-[acyl-carrier-protein] synthase II: fabF.
Step 7: 3-Ketopimeloyl-[acp] methyl ester <=> 3-Hydroxypimeloyl-[acp] methyl ester. 3-Ketopimeloyl-[acp] methyl ester + NADPH + H+ <=> 3-Hydroxypimeloyl-[acp] methyl ester + NADP+ (R10120, EC 1.1.1.100). Catalysed by 3-oxoacyl-[acyl-carrier protein] reductase: fabG, M013TW_1222.
Step 8: 3-Hydroxypimeloyl-[acp] methyl ester <=> Enoylpimeloyl-[acp] methyl ester. 3-Hydroxypimeloyl-[acp] methyl ester <=> Enoylpimeloyl-[acp] methyl ester + H2O (R10121, EC 4.2.1.59). Catalysed by 3-hydroxyacyl-[acyl-carrier-protein] dehydratase: fabZ.
Step 9: Enoylpimeloyl-[acp] methyl ester <=> Pimeloyl-[acyl-carrier protein] methyl ester. Enoylpimeloyl-[acp] methyl ester + NADPH + H+ <=> Pimeloyl-[acyl-carrier protein] methyl ester + NADP+ (R10122, EC 1.3.1.10). Catalysed by enoyl-[acyl-carrier protein] reductase I: fabI.
Step 10: Pimeloyl-[acyl-carrier protein] methyl ester <=> Pimeloyl-[acyl-carrier protein]. Reaction R09725.

[Histidine biosynthesis, PRPP => histidine (module M00026, partly present)]
Step 1: 5-Phospho-alpha-D-ribose 1-diphosphate <=> 1-(5-Phospho-D-ribosyl)-ATP. 1-(5-Phospho-D-ribosyl)-ATP + Diphosphate <=> ATP + 5-Phospho-alpha-D-ribose 1-diphosphate (R01071, EC 2.4.2.17). Catalysed by ATP phosphoribosyltransferase: M013TW_2662.
Step 2: 1-(5-Phospho-D-ribosyl)-ATP <=> Phosphoribosyl-AMP. Reaction R04035.
Step 3: Phosphoribosyl-AMP <=> 5-(5-Phospho-D-ribosylaminoformimino)-1-(5-phosphoribosyl)-imidazole-4-carboxamide. Reaction R04037.
Step 4: 5-(5-Phospho-D-ribosylaminoformimino)-1-(5-phosphoribosyl)-imidazole-4-carboxamide <=> N-(5'-Phospho-D-1'-ribulosylformimino)-5-amino-1-(5''-phospho-D-ribosyl)-4-imidazolecarboxamide. Reaction R04640.
Step 5: N-(5'-Phospho-D-1'-ribulosylformimino)-5-amino-1-(5''-phospho-D-ribosyl)-4-imidazolecarboxamide <=> D-erythro-1-(Imidazol-4-yl)glycerol 3-phosphate. N-(5'-Phospho-D-1'-ribulosylformimino)-5-amino-1-(5''-phospho-D-ribosyl)-4-imidazolecarboxamide + L-Glutamine <=> D-erythro-1-(Imidazol-4-yl)glycerol 3-phosphate + 1-(5'-Phosphoribosyl)-5-amino-4-imidazolecarboxamide + L-Glutamate (R04558, EC 4.3.2.10). Catalysed by imidazole glycerol-phosphate synthase subunit HisF: hisF (M013TW_2656); imidazole glycerol-phosphate synthase subunit HisH: hisH (M013TW_2658).
Step 6: D-erythro-1-(Imidazol-4-yl)glycerol 3-phosphate <=> 3-(Imidazol-4-yl)-2-oxopropyl phosphate. D-erythro-1-(Imidazol-4-yl)glycerol 3-phosphate <=> 3-(Imidazol-4-yl)-2-oxopropyl phosphate + H2O (R03457, EC 4.2.1.19). Catalysed by imidazoleglycerol-phosphate dehydratase: hisB (M013TW_2659).
Step 7: 3-(Imidazol-4-yl)-2-oxopropyl phosphate <=> L-Histidinol phosphate. L-Histidinol phosphate + 2-Oxoglutarate <=> 3-(Imidazol-4-yl)-2-oxopropyl phosphate + L-Glutamate (R03243, EC 2.6.1.9). Catalysed by histidinol-phosphate aminotransferase: M013TW_2660.
Step 8: L-Histidinol phosphate <=> L-Histidinol. Reaction R03013.
Step 9: L-Histidinol <=> L-Histidinal. L-Histidinol + NAD+ <=> L-Histidinal + NADH + H+ (R03012, EC 1.1.1.23). Catalysed by histidinol dehydrogenase: M013TW_2661.
Step 10: L-Histidinal <=> L-Histidine. L-Histidinal + H2O + NAD+ <=> L-Histidine + NADH + H+ (R01163, EC 1.1.1.23). Catalysed by histidinol dehydrogenase: M013TW_2661.

[Heme biosynthesis, plants and bacteria, glutamate => heme (module M00121, partly present)]
Step 1: L-Glutamate <=> L-Glutamyl-tRNA(Glu). Reaction R05578.
Step 2: L-Glutamyl-tRNA(Glu) <=> (S)-4-Amino-5-oxopentanoate. Reaction R04109.
Step 3: (S)-4-Amino-5-oxopentanoate <=> 5-Aminolevulinate. 5-Aminolevulinate <=> (S)-4-Amino-5-oxopentanoate (R02272, EC 5.4.3.8). Catalysed by glutamate-1-semialdehyde 2,1-aminomutase: M013TW_1898.
Step 4: 5-Aminolevulinate <=> Porphobilinogen. 2 5-Aminolevulinate <=> Porphobilinogen + 2 H2O (R00036, EC 4.2.1.24). Catalysed by porphobilinogen synthase: hemB (M013TW_1682).
Step 5: Porphobilinogen <=> Hydroxymethylbilane. 4 Porphobilinogen + H2O <=> Hydroxymethylbilane + 4 Ammonia (R00084, EC 2.5.1.61). Catalysed by hydroxymethylbilane synthase: hemC (M013TW_1684).
Step 6: Hydroxymethylbilane <=> Uroporphyrinogen III. Reaction R03165.
Step 7: Uroporphyrinogen III <=> Coproporphyrinogen III. Uroporphyrinogen III <=> Coproporphyrinogen III + 4 CO2 (R03197, EC 4.1.1.37). Catalysed by uroporphyrinogen decarboxylase: hemE (M013TW_1840).
Step 8: Coproporphyrinogen III <=> Protoporphyrinogen IX. Reaction R03220 or R06895.
Step 9: Protoporphyrinogen IX <=> Protoporphyrin. Reaction R03222 or R09489 or R12605.
Step 10: Protoporphyrin <=> Heme. Protoporphyrin + Fe2+ <=> Heme + 2 H+ (R00310, EC 4.98.1.1). Catalysed by protoporphyrin/coproporphyrin ferrochelatase: hemH (M013TW_1839).

[Deoxyribonucleotide biosynthesis, ADP/GDP/CDP/UDP => dATP/dGTP/dCTP/dUTP (module M00053, partly present)]
Step 1: ADP <=> dADP. dADP + Thioredoxin disulfide + H2O <=> Thioredoxin + ADP (R02017, EC 1.17.4.1). Catalysed by ribonucleoside-diphosphate reductase alpha chain: nrdE (M013TW_0717); ribonucleoside-diphosphate reductase beta chain: nrdF (M013TW_0718).
Step 2: dADP <=> dATP. Reaction R01137.
Step 3: New starting compound: GDP <=> dGDP. dGDP + Thioredoxin disulfide + H2O <=> GDP + Thioredoxin (R02019, EC 1.17.4.1). Catalysed by ribonucleoside-diphosphate reductase alpha chain: nrdE; ribonucleoside-diphosphate reductase beta chain: nrdF.
Step 4: dGDP <=> dGTP. Reaction R01857.
Step 5: New starting compound: CDP <=> dCDP. dCDP + Thioredoxin disulfide + H2O <=> Thioredoxin + CDP (R02024, EC 1.17.4.1). Catalysed by ribonucleoside-diphosphate reductase alpha chain: nrdE; ribonucleoside-diphosphate reductase beta chain: nrdF.
Step 6: dCDP <=> dCTP. Reaction R02326.
Step 7: New starting compound: UDP <=> dUDP. dUDP + Thioredoxin disulfide + H2O <=> Thioredoxin + UDP (R02018, EC 1.17.4.1). Catalysed by ribonucleoside-diphosphate reductase alpha chain: nrdE; ribonucleoside-diphosphate reductase beta chain: nrdF.
Step 8: dUDP <=> dUTP. Reaction R02331.

[C5 isoprenoid biosynthesis, mevalonate pathway (module M00095, partly present)]
Step 1: Acetyl-CoA <=> Acetoacetyl-CoA. 2 Acetyl-CoA <=> CoA + Acetoacetyl-CoA (R00238, EC 2.3.1.16, 2.3.1.9). Catalysed by acetyl-CoA C-acetyltransferase: M013TW_0333, M013TW_0563; acetyl-CoA acyltransferase: M013TW_0210.
Step 2: Acetoacetyl-CoA + Acetyl-CoA <=> (S)-3-Hydroxy-3-methylglutaryl-CoA. Reaction R01978.
Step 3: (S)-3-Hydroxy-3-methylglutaryl-CoA <=> (R)-Mevalonate. Reaction R02082.
Step 4: (R)-Mevalonate <=> (R)-5-Phosphomevalonate. ATP + (R)-Mevalonate <=> ADP + (R)-5-Phosphomevalonate (R02245, EC 2.7.1.36). Catalysed by mevalonate kinase: mvk (M013TW_0578).
Step 5: (R)-5-Phosphomevalonate <=> (R)-5-Diphosphomevalonate. ATP + (R)-5-Phosphomevalonate <=> ADP + (R)-5-Diphosphomevalonate (R03245, EC 2.7.4.2). Catalysed by phosphomevalonate kinase: M013TW_0580.
Step 6: (R)-5-Diphosphomevalonate <=> Isopentenyl diphosphate. ATP + (R)-5-Diphosphomevalonate <=> ADP + Orthophosphate + Isopentenyl diphosphate + CO2 (R01121, EC 4.1.1.33). Catalysed by diphosphomevalonate decarboxylase: mvaD (M013TW_0579).
Step 7: Isopentenyl diphosphate <=> Dimethylallyl diphosphate. Reaction R01123.

[Ornithine-ammonia cycle (module M00978, partly present)]
Step 1: Ammonia <=> L-Glutamine. ATP + L-Glutamate + Ammonia <=> ADP + Orthophosphate + L-Glutamine (R00253, EC 6.3.1.2). Catalysed by glutamine synthetase: glnA (M013TW_1250).
Step 2: L-Glutamine <=> Carbamoyl phosphate. 2 ATP + L-Glutamine + HCO3- + H2O <=> 2 ADP + Orthophosphate + L-Glutamate + Carbamoyl phosphate (R00575, EC 6.3.5.5). Catalysed by carbamoyl-phosphate synthase large subunit: carB (M013TW_1138).
Step 3: Carbamoyl phosphate <=> L-Citrulline. Carbamoyl phosphate + L-Ornithine <=> Orthophosphate + L-Citrulline (R01398, EC 2.1.3.3). Catalysed by ornithine carbamoyltransferase: argF (M013TW_1100), argF (M013TW_2615).
Step 4: L-Citrulline <=> N-(L-Arginino)succinate. Reaction R01954.
Step 5: N-(L-Arginino)succinate <=> L-Arginine. N-(L-Arginino)succinate <=> Fumarate + L-Arginine (R01086, EC 4.3.2.1). Catalysed by argininosuccinate lyase: argH (M013TW_0879).
Step 6: L-Arginine <=> CO2 + Ammonia. Reaction R13308.

[Phenylalanine biosynthesis, chorismate => phenylpyruvate => phenylalanine (module M00024, partly present)]
Step 1: Chorismate <=> Prephenate (R01715, EC 5.4.99.5). Catalysed by chorismate mutase: M013TW_1663; 3-deoxy-7-phosphoheptulonate synthase / chorismate mutase: aroF.
Step 2: Prephenate <=> Phenylpyruvate. Prephenate <=> Phenylpyruvate + H2O + CO2 (R01373, EC 4.2.1.51). Catalysed by prephenate dehydratase: M013TW_1952.
Step 3: Phenylpyruvate <=> L-Phenylalanine. L-Phenylalanine + 2-Oxoglutarate <=> Phenylpyruvate + L-Glutamate (R00694, EC 2.6.1.9). Catalysed by histidinol-phosphate aminotransferase: M013TW_2660.

[Ornithine biosynthesis, glutamate => ornithine (module M00028, partly present)]
Step 1: L-Glutamate <=> N-Acetyl-L-glutamate. Acetyl-CoA + L-Glutamate <=> CoA + N-Acetyl-L-glutamate (R00259, EC 2.3.1.1). Catalysed by glutamate N-acetyltransferase / amino-acid N-acetyltransferase: argJ (M013TW_0170).
Step 2: N-Acetyl-L-glutamate <=> N-Acetyl-L-glutamate 5-phosphate. ATP + N-Acetyl-L-glutamate <=> ADP + N-Acetyl-L-glutamate 5-phosphate (R02649, EC 2.7.2.8). Catalysed by acetylglutamate kinase: argB (M013TW_0169).
Step 3: N-Acetyl-L-glutamate 5-phosphate <=> N-Acetyl-L-glutamate 5-semialdehyde. Reaction R03443.
Step 4: N-Acetyl-L-glutamate 5-semialdehyde <=> N-Acetylornithine. Reaction R02283.
Step 5: N-Acetylornithine <=> L-Ornithine. N-Acetylornithine + L-Glutamate <=> L-Ornithine + N-Acetyl-L-glutamate (R02282, EC 2.3.1.35). Catalysed by glutamate N-acetyltransferase / amino-acid N-acetyltransferase: argJ.

[Guanine ribonucleotide biosynthesis, IMP => GDP,GTP (module M00050, partly present)]
Step 1: IMP <=> Xanthosine 5'-phosphate. IMP + NAD+ + H2O <=> Xanthosine 5'-phosphate + NADH + H+ (R01130, EC 1.1.1.205). Catalysed by IMP dehydrogenase: guaB (M013TW_0369).
Step 2: Xanthosine 5'-phosphate <=> GMP. ATP + Xanthosine 5'-phosphate + Ammonia <=> AMP + Diphosphate + GMP (R01230, EC 6.3.5.2). Catalysed by GMP synthase (glutamine-hydrolysing): guaA (M013TW_0370). Alternatively: ATP + Xanthosine 5'-phosphate + L-Glutamine + H2O <=> AMP + Diphosphate + GMP + L-Glutamate (R01231, EC 6.3.5.2). Catalysed by GMP synthase (glutamine-hydrolysing): guaA.
Step 3: GMP <=> GDP. Reaction R00332.
Step 4: GDP <=> GTP. Reaction R00330.

[Isoleucine biosynthesis, pyruvate => 2-oxobutanoate (module M00535, partly present)]
Step 1: Pyruvate <=> (R)-2-Methylmalate. Reaction R07399.
Step 2: (R)-2-Methylmalate <=> 2-Methylmaleate. (R)-2-Methylmalate <=> 2-Methylmaleate + H2O (R03896, EC 4.2.1.35). Catalysed by 3-isopropylmalate/(R)-2-methylmalate dehydratase large subunit: leuC; 3-isopropylmalate/(R)-2-methylmalate dehydratase small subunit: leuD.
Step 3: 2-Methylmaleate <=> D-erythro-3-Methylmalate. 2-Methylmaleate + H2O <=> D-erythro-3-Methylmalate (R03898, EC 4.2.1.35). Catalysed by 3-isopropylmalate/(R)-2-methylmalate dehydratase large subunit: leuC; 3-isopropylmalate/(R)-2-methylmalate dehydratase small subunit: leuD.
Step 4: D-erythro-3-Methylmalate <=> 2-Oxobutanoate. 2-Oxobutanoate + CO2 + NADH + H+ <=> D-erythro-3-Methylmalate + NAD+ (R00994, EC 1.1.1.85). Catalysed by 3-isopropylmalate dehydrogenase: leuB.

[Glycine cleavage system (module M00621, partly present)]
Step 1: Glycine + Lipoylprotein <=> [Protein]-S8-aminomethyldihydrolipoyllysine + CO2. Reaction R03425.
Step 2: [Protein]-S8-aminomethyldihydrolipoyllysine + Tetrahydrofolate <=> Dihydrolipoylprotein + 5,10-Methylenetetrahydrofolate + Ammonia (R04125, EC 2.1.2.10). Catalysed by glycine cleavage system T protein (aminomethyltransferase): gcvT (M013TW_1552).
Step 3: Dihydrolipoylprotein <=> Lipoylprotein. Dihydrolipoylprotein + NAD+ <=> Lipoylprotein + NADH + H+ (R03815, EC 1.8.1.4). Catalysed by dihydrolipoyl dehydrogenase: lpdA.
